One subsystem of 1897028.0 (lanl/friendlyNets), a genome-scale metabolic model of Firmicutes bacterium CAG:129_59_24: 17 reactions and 20 genes.
The model file names no subsystems; reactions are grouped by the subsystem or pathway that their identifiers have in BiGG, VMH, KEGG or MetaCyc, so a group may be only a fragment of its pathway.

- ATP + L-Aspartate <=> 4-Phospho-L-aspartate + ADP in the cytosol. ATP:L-aspartate 4-phosphotransferase (EC 2.7.2.4), encoded by OLA27763.1 or OLA26385.1.
- L-Homoserine + NAD <=> NADH + H+ + L-Aspartate4-semialdehyde in the cytosol. L-Homoserine:NAD+ oxidoreductase (EC 1.1.1.3), encoded by OLA26386.1.
- NADP + L-Homoserine <=> NADPH + H+ + L-Aspartate4-semialdehyde in the cytosol. L-Homoserine:NADP+ oxidoreductase (EC 1.1.1.3), encoded by OLA26386.1.
- ATP + L-Homoserine => O-Phospho-L-homoserine + ADP + H+ in the cytosol. ATP:L-homoserine O-phosphotransferase (EC 2.7.1.39), encoded by OLA26388.1.
- H2O + O-Phospho-L-homoserine => Phosphate + L-Threonine in the cytosol. O-phospho-L-homoserine phosphate-lyase (adding water;L-threonine-forming) (EC 4.2.3.1, 4.2.99.2), encoded by OLA26387.1.
- phosphoserine + H2O => Phosphate + L-Serine in the cytosol. O-phospho-L-serine phosphohydrolase (EC 3.1.3.3), encoded by OLA26388.1.
- L-Serine => Pyruvate + NH3 in the cytosol. L-serine ammonia-lyase (EC 4.2.1.13, 4.3.1.17, 4.3.1.19), encoded by OLA27029.1 and OLA27014.1.
- 5-10-Methylenetetrahydrofolate + H2O + Glycine <=> Tetrahydrofolate + L-Serine in the cytosol. 5,10-Methylenetetrahydrofolate:glycine hydroxymethyltransferase (EC 2.1.2.1), encoded by OLA26637.1.
- L-Serine + Homocysteine => (2R)-2-azaniumyl-4-{[(2R)-2-azaniumyl-2-carboxylatoethyl]sulfanyl}butanoate + H2O in the cytosol. L-serine hydro-lyase (adding homocysteine; L-cystathionine-forming) (EC 4.2.1.22), no gene assigned.
- Tetrahydrofolate + S-Aminomethyldihydrolipoylprotein => NH3 + 5-10-Methylenetetrahydrofolate + Dihydrolipolprotein in the cytosol. S-aminomethyldihydrolipoylprotein:(6S)-tetrahydrofolate aminomethyltransferase (ammonia-forming) (EC 2.1.2.10), encoded by OLA28076.1 and OLA28077.1.
- Dihydrolipolprotein + NAD <=> Lipoylprotein + NADH + H+ in the cytosol. dihydrolipoylprotein:NAD+ oxidoreductase (EC 1.8.1.4), encoded by OLA28073.1.
- Glycine + H+ + Lipoylprotein => S-Aminomethyldihydrolipoylprotein + CO2 in the cytosol. glycine:lipoylprotein oxidoreductase (decarboxylating and acceptor-aminomethylating) (EC 1.4.4.2), encoded by OLA28075.1 or OLA28074.1.
- NAD + 3-Phosphoglycerate <=> 3-Phosphonooxypyruvate + NADH + H+ in the cytosol. 3-Phospho-D-glycerate:NAD+ 2-oxidoreductase (EC 1.1.1.95), encoded by OLA27392.1 or OLA27976.1 or OLA27448.1 or OLA25993.1.
- 2-Oxoglutarate + phosphoserine <=> L-Glutamate + 3-Phosphonooxypyruvate in the cytosol. 3-Phosphoserine:2-oxoglutarate aminotransferase (EC 2.6.1.52), encoded by OLA25994.1.
- D-Serine => NH3 + Pyruvate in the cytosol. D-serine ammonia-lyase (EC 4.3.1.18), encoded by OLA27246.1.
- NAD + Choline <=> Betaine aldehyde + NADH + H+ in the cytosol. choline dehydrogenase (EC 1.1.1.1), encoded by OLA27436.1.
- Glycine + H+ + Succinyl-CoA => CoA + CO2 + 5-Aminolevulinate in the cytosol. Succinyl-CoA:glycine C-succinyl-transferase(decarboxylating) (EC 2.3.1.37), no gene assigned.

Genes: OLA27029.1, OLA27014.1, OLA28073.1, OLA27763.1, OLA26385.1, OLA26637.1, OLA26386.1, OLA26388.1, OLA26387.1, OLA28075.1, OLA28074.1, OLA27392.1, OLA27976.1, OLA27448.1, OLA25993.1, OLA28076.1, OLA28077.1, OLA27246.1, OLA27436.1, OLA25994.1

Subsystem: Glycine, serine and threonine metabolism